iRS1563 (opencobra/m_model_collection): Alanine, aspartate and glutamate metabolism
Organism: Zea mays
20 reactions and 40 genes.
The model file names no subsystems; reactions are grouped by the subsystem or pathway that their identifiers have in BiGG, VMH, KEGG or MetaCyc, so a group may be only a fragment of its pathway.

reaction | equation | compartment | EC | gene rule | PMID
Carbon-dioxide:ammonia ligase (ADP-forming,carbamate-phosphorylating) | NH3 + 2 ATP + H2O + CO2 ⇌ Carbamoyl phosphate + Orthophosphate + 5 H+ + 2 ADP | cytoplasm | - | (LOC103638375 [GRMZM2G027860] or LOC103638467 [GRMZM2G135236] or LOC103638375 [GRMZM2G027860] or LOC103638467 [GRMZM2G135236] or GRMZM2G177107 or LOC103638375 [GRMZM2G027860] or LOC103638467 [GRMZM2G135236] or LOC103638467 [GRMZM2G135236] or LOC103638375 [GRMZM2G027860] or LOC103638375 [GRMZM2G027860] or LOC103641553 [GRMZM2G037335]) or (LOC542052 [GRMZM2G006894] or LOC542048 [GRMZM2G019404] or LOC542052 [GRMZM2G006894] or LOC542048 [GRMZM2G019404] or LOC542052 [GRMZM2G006894] or LOC542052 [GRMZM2G006894] or LOC100502231 [GRMZM2G035520] or LOC100216710 [GRMZM2G104325] or LOC542052 [GRMZM2G006894] or LOC542052 [GRMZM2G006894] or LOC100502231 [GRMZM2G035520]) or (GRMZM2G329636 and GRMZM2G329636) or LOC100382477 [GRMZM2G017305] or AC220999.3_FG006 [AC220999_DOT_3_FG006] | -
L-Glutamine amidohydrolase | L-Glutamine + H2O ⇌ NH3 + L-Glutamate | cytoplasm | - | - | -
L-Glutamate:NAD+ oxidoreductase (deaminating) | NAD+ + H2O + H+ + L-Glutamate ⇌ 2-Oxoglutarate + NH3 + NADH | cytoplasm | - | LOC100284704 [GRMZM2G102404] or LOC100280755 [GRMZM2G037379] | -
L-Alanine:2-oxoglutarate aminotransferase | L-Alanine + 2-Oxoglutarate ⇌ Pyruvate + L-Glutamate | cytoplasm | - | - | -
L-glutamate 1-carboxy-lyase (4-aminobutanoate-forming) | H+ + L-Glutamate → 4-Aminobutanoate + CO2 | cytoplasm | - | ((AC191387.3_FG009 [AC191387_DOT_3_FG009] or AC191387.3_FG009 [AC191387_DOT_3_FG009]) or (LOC100381818 [GRMZM2G145595] or LOC100383599 [GRMZM2G152958])) or (LOC100192900 [GRMZM2G165176] or (LOC541781 [GRMZM2G015132] and LOC541781 [GRMZM2G015132] and LOC103644210 [GRMZM2G082664])) | -
L-Aspartate:2-oxoglutarate aminotransferase | L-Aspartate + 2-Oxoglutarate ⇌ Oxaloacetate + L-Glutamate | cytoplasm | - | LOC101202696 [GRMZM2G085474] or (GRMZM2G062029 or GRMZM2G062029 or GRMZM2G062029) | -
(S)-1-pyrroline-5-carboxylate:NADP+ oxidoreductase | NADPH + 3 H+ + L-Glutamate → (S)-1-Pyrroline-5-carboxylate + 2 H2O + NADP+ | cytoplasm | - | LOC100272556 [GRMZM2G130375] or GRMZM2G032496 | -
4-Aminobutanoate:2-oxoglutarate aminotransferase | Succinate semialdehyde + L-Glutamate → 2-Oxoglutarate + 4-Aminobutanoate | cytoplasm | - | - | -
L-Alanine:2-oxoglutarate aminotransferase | 2-Oxoglutarate + L-Alanine ⇌ L-Glutamate + Pyruvate | periplasm | - | LOC103635678 [GRMZM2G097457] | -
L-Glutamate:ammonia ligase (ADP-forming) | ATP + NH3 + L-Glutamate ⇌ L-Glutamine + ADP + Orthophosphate | periplasm | - | (LOC606466 [GRMZM2G152686] or LOC542177 [GRMZM2G003883] or LOC542177 [GRMZM2G003883] or LOC100282820 [GRMZM2G004534] or LOC542177 [GRMZM2G003883] or LOC542177 [GRMZM2G003883] or LOC100283899 [GRMZM2G008714] or LOC606466 [GRMZM2G152686] or LOC542177 [GRMZM2G003883] or LOC100283452 [GRMZM2G150098] or LOC606466 [GRMZM2G152686] or LOC542177 [GRMZM2G003883] or LOC100282820 [GRMZM2G004534] or LOC542177 [GRMZM2G003883] or LOC542177 [GRMZM2G003883] or LOC542177 [GRMZM2G003883] or LOC100283899 [GRMZM2G008714] or LOC606466 [GRMZM2G152686] or LOC542177 [GRMZM2G003883] or LOC100283452 [GRMZM2G150098]) or (LOC542177 [GRMZM2G003883] or LOC542177 [GRMZM2G003883]) | -
L-Aspartate:2-oxoglutarate aminotransferase | 2-Oxoglutarate + L-Aspartate ⇌ L-Glutamate + Oxaloacetate | periplasm | - | LOC778431 [GRMZM2G375504] | -
L-Alanine:glyoxylate aminotransferase | L-Alanine + Glyoxylate → Pyruvate + Glycine | cytoplasm | - | LOC100193614 [GRMZM2G427097] | -
L-aspartate:ammonia ligase (AMP-forming) | L-Aspartate + NH3 + ATP + H+ ⇌ L-Asparagine + AMP + Diphosphate | cytoplasm | - | LOC542549 [GRMZM2G057000] | -
Succinate-semialdehyde:NADP+ oxidoreductase | Succinate semialdehyde + H2O + NADP+ ⇌ NADPH + 2 H+ + Succinate | cytoplasm | - | LOC100273311 [GRMZM2G094712] or LOC100273311 [GRMZM2G094712] | -
L-Citrulline:L-aspartate ligase (AMP-forming) | L-Aspartate + ATP + L-Citrulline ⇌ Diphosphate + N-(L-Arginino)succinate + AMP + 2 H+ | cytoplasm | - | LOC100280333 [GRMZM2G107838] | -
2-(Nomega-L-arginino)succinate arginine-lyase (fumarate-forming) | N-(L-Arginino)succinate ⇌ Fumarate + L-Arginine | cytoplasm | - | GRMZM2G036634 | -
L-Glutamate:NAD+ oxidoreductase (deaminating) | L-Glutamate + H2O + H+ + NAD+ ⇌ NADH + NH3 + 2-Oxoglutarate | mitochondrion | - | LOC103653801 [GRMZM2G135132] and LOC103646212 [GRMZM2G089767] | -
L-Glutamate:NADP+ oxidoreductase (deaminating) | L-Glutamate + NADP+ + H2O + H+ ⇌ NH3 + NADPH + 2-Oxoglutarate | mitochondrion | - | LOC100280714 [GRMZM2G022563] or LOC100274137 [GRMZM2G007757] | -
L-Aspartate:2-oxoglutarate aminotransferase | L-Aspartate + 2-Oxoglutarate ⇌ L-Glutamate + Oxaloacetate | mitochondrion | - | LOC778431 [GRMZM2G375504] | -
L-Glutamate:ammonia ligase (ADP-forming) | L-Glutamate + NH3 + ATP ⇌ Orthophosphate + ADP + L-Glutamine | mitochondrion | - | LOC100282150 [GRMZM2G015295] | -